Sulfur metabolism in Escherichia coli PA14
Subsystem of AGORA2 Escherichia coli PA14, a genome-scale metabolic model of Escherichia coli PA14, version 2.01. It holds 7 reactions and 9 genes.

- ATP + GTP + H2O + sulfate => 5-adenylyl sulfate(2-) + GDP + phosphate + Diphosphate in the cytosol. Sulfate adenyltransferase (EC 2.7.7.4), encoded by ECPA14_RS20150 and ECPA14_RS20145.
- 2-Oxoglutarate + O2 + Taurine => Aminoacetaldehyde + CO2 + H+ + Sulfite + Succinate in the cytosol. Taurine dioxygenase (EC 1.14.11.17), encoded by ECPA14_RS03165.
- 5 H+ + 3 NADPH + Sulfite => 3 H2O + Hydrogen sulfide + 3 NADP+ in the cytosol. sulfite reductase (NADPH2) (EC 1.8.1.2), encoded by 1005495.3.3595_14.peg or 1005495.3.3596_15.peg.
- hydrogen cyanide + thiosulfate(2-) <=> H+ + Sulfite + thiocyanate in the cytosol. Thiosulfate Sulfurtransferase (EC 2.8.1.1), encoded by ECPA14_RS23660.
- Reduced FMN + O2 + Taurine => Aminoacetaldehyde + FMN + H2O + H+ + Sulfite in the cytosol. FMN-dependent monooxygenase taurine, encoded by ECPA14_RS06415.
- H2O + Phosphoadenosine phosphosulfate + Reduced thioredoxin => AMP + 2 H+ + phosphate + Sulfite + Oxidized thioredoxin in the cytosol. AMP,sulfite:thioredoxin-disulfide oxidoreductase(adenosine-5-phosphosulfate-forming) (EC 1.8.4.10), encoded by unknown gene and ECPA14_RS20205.
- H+ + NADPH + Oxidized thioredoxin <=> NADP+ + Reduced thioredoxin in the cytosol. Thioredoxin reductase (EC 1.8.1.9), encoded by ECPA14_RS06185.

Genes: ECPA14_RS20205, ECPA14_RS20150, ECPA14_RS20145, 1005495.3.3595_14.peg, 1005495.3.3596_15.peg, ECPA14_RS03165, ECPA14_RS06415, ECPA14_RS23660, ECPA14_RS06185